One subsystem of Generated by homology with MetaCyc database (JunGeng/Microbiota-D3), a genome-scale metabolic model of Odoribacter splanchnicus DSM 20712: 5 reactions and 5 genes.

1. fructose-1,6-bisphosphatase;fructose 1,6-bisphosphatase;fructose-1,6-biphosphate phosphatase, EC 3.1.3.11
   beta-D-fructose 1,6-bisphosphate + H2O -> beta-D-fructofuranose 6-phosphate + phosphate  (system)
   Genes: fbp

2. phosphohexose isomerase;phosphoglucose isomerase;glucose-6-phosphate isomerase;Glucose-6-phosphate isomerase;glucose 6-phosphate isomerase, EC 5.3.1.9
   D-glucose-6-phosphate <-> beta-D-fructofuranose 6-phosphate  (system)
   Genes: CKW01_RS03280

3. fructose-bisphosphate aldolase;fructose-1,6-bisphosphate aldolase;D-fructose-1,6-bisphosphate D-glyceraldehyde-3-phosphate-lyase (glycerone-phosphate-forming);fructose bisphosphate aldolase;D-fructose 1,6-bisphosphate aldolase, EC 4.1.2.13
   beta-D-fructose 1,6-bisphosphate <-> glycerone phosphate + D-glyceraldehyde 3-phosphate  (system)
   Genes: CKW01_RS03510

4. glyceraldehyde-3-phosphate dehydrogenase;NAD-dependent glyceraldehyde-3-phosphate dehydrogenase;NAD+-dependent glyceraldehyde-3-phosphate dehydrogenase;glyceraldehyde 3-phosphate dehydrogenase, EC 1.2.1.12
   D-glyceraldehyde 3-phosphate + NAD+ + phosphate <-> 3-phospho-D-glyceroyl-phosphate + NADH + H+  (system)
   Genes: gap or gap

5. phosphoglycerate kinase;3-phosphoglycerate kinase, EC 2.7.2.3
   ATP + 3-phospho-D-glycerate <-> ADP + 3-phospho-D-glyceroyl-phosphate  (system)
   Genes: CKW01_RS14410

Genes: gap, fbp, CKW01_RS03510, CKW01_RS14410, CKW01_RS03280

Subsystem: sucrose biosynthesis I (from photosynthesis)